# Glycerophospholipid metabolism - Winogradskyella sp. J14-2
KEGG pathway wij00564
Organism: Winogradskyella sp. J14-2 (Prokaryotes > Bacteria > Bacteroidota > Winogradskyella)
Genes are placed on KEGG's reference pathway by orthology. The organism may not use every step.
Class: Metabolism > Lipid metabolism

[Phosphatidylethanolamine (PE) biosynthesis, PA => PS => PE (module M00093, complete in this genome)]
(1) Phosphatidate => CDP-diacylglycerol. CTP + Phosphatidate <=> Diphosphate + CDP-diacylglycerol (R01799, EC 2.7.7.41). Catalysed by phosphatidate cytidylyltransferase: BWZ20_12300.
(2) CDP-diacylglycerol => Phosphatidylserine. CDP-diacylglycerol + L-Serine <=> CMP + Phosphatidylserine (R01800, EC 2.7.8.8). Catalysed by CDP-diacylglycerol---serine O-phosphatidyltransferase: BWZ20_04120.
(3) Phosphatidylserine => Phosphatidylethanolamine. Phosphatidylserine <=> Phosphatidylethanolamine + CO2 (R02055, EC 4.1.1.65). Catalysed by phosphatidylserine decarboxylase: BWZ20_12295.

[Further reactions]
  1,2-Diacyl-sn-glycerol => Phosphatidate. ATP + 1,2-Diacyl-sn-glycerol <=> ADP + Phosphatidate (R02240, EC 2.7.1.107). Catalysed by diacylglycerol kinase (ATP): BWZ20_14805.
  sn-Glycero-3-phosphocholine => sn-Glycerol 3-phosphate + Choline. sn-Glycero-3-phosphocholine + H2O <=> Choline + sn-Glycerol 3-phosphate (R01030, EC 3.1.4.46). Catalysed by glycerophosphoryl diester phosphodiesterase: BWZ20_05025, BWZ20_14300.
  sn-Glycerol 3-phosphate <=> Glycerone phosphate. sn-Glycerol 3-phosphate + NAD+ <=> Glycerone phosphate + NADH + H+ (R00842, EC 1.1.1.94). Catalysed by glycerol-3-phosphate dehydrogenase (NAD(P)+): BWZ20_08135.
  1-Acyl-sn-glycerol 3-phosphate => Phosphatidate. Phosphatidate + CoA <=> 1-Acyl-sn-glycerol 3-phosphate + Acyl-CoA (R02241, EC 2.3.1.51). Catalysed by 1-acyl-sn-glycerol-3-phosphate acyltransferase: BWZ20_09545, BWZ20_09755.
  sn-Glycerol 3-phosphate <=> Glycerone phosphate. sn-Glycerol 3-phosphate + NADP+ <=> Glycerone phosphate + NADPH + H+ (R00844, EC 1.1.1.94). Catalysed by glycerol-3-phosphate dehydrogenase (NAD(P)+): BWZ20_08135.
  sn-Glycero-3-phosphoethanolamine => Ethanolamine + sn-Glycerol 3-phosphate. sn-Glycero-3-phosphoethanolamine + H2O <=> Ethanolamine + sn-Glycerol 3-phosphate (R01470, EC 3.1.4.46). Catalysed by glycerophosphoryl diester phosphodiesterase: BWZ20_05025, BWZ20_14300.
  Phosphatidylglycerol => Cardiolipin. 2 Phosphatidylglycerol <=> Cardiolipin + Glycerol (R07390, EC 2.7.8.-). Catalysed by cardiolipin synthase A/B: BWZ20_14105, BWZ20_10930.

[Modules complete in this genome]
  Phosphatidylethanolamine (PE) biosynthesis, PA => PS => PE (M00093)
